Pathway: Carbon metabolism - Hydrogenobacter thermophilus
KEGG pathway hth01200
Organism: Hydrogenobacter thermophilus (Prokaryotes > Bacteria > Aquificota > Hydrogenobacter)
Projected from a reference pathway through KEGG orthologs, so not all of it need apply to this organism.
Class: Pathway map

## Reductive citrate cycle (Arnon-Buchanan cycle) (module M00173, complete in this genome)
(1) Acetyl-CoA <=> Pyruvate. 2 Reduced ferredoxin + Acetyl-CoA + CO2 + 2 H+ <=> 2 Oxidized ferredoxin + Pyruvate + CoA (R01196, EC 1.2.7.1, 1.2.7.11). Catalysed by pyruvate ferredoxin oxidoreductase alpha subunit: forA (HTH_1095), porA (HTH_1553); pyruvate ferredoxin oxidoreductase beta subunit: forB (HTH_1096), porB (HTH_1552); pyruvate ferredoxin oxidoreductase delta subunit: forE (HTH_1098); pyruvate ferredoxin oxidoreductase gamma subunit: forG (HTH_1097), porG (HTH_1551); 2-oxoglutarate/2-oxoacid ferredoxin oxidoreductase subunit alpha: korA (HTH_1093); 2-oxoglutarate/2-oxoacid ferredoxin oxidoreductase subunit beta: korB (HTH_1092).
(2) Pyruvate => Phosphoenolpyruvate. ATP + Pyruvate + H2O <=> AMP + Phosphoenolpyruvate + Orthophosphate (R00199, EC 2.7.9.2). Catalysed by pyruvate, water dikinase: ppsA (HTH_1644).
(3) Phosphoenolpyruvate => Oxaloacetate. Reaction R00345. No gene is listed for this step.
* Alternative to steps 2-3: Pyruvate => Oxaloacetate. ATP + Pyruvate + HCO3- <=> ADP + Orthophosphate + Oxaloacetate (R00344, EC 6.4.1.1). Catalysed by pyruvate carboxylase subunit A: cfiB (HTH_1393), pycB (HTH_1598); pyruvate carboxylase subunit B: cfiA (HTH_1392), pycA (HTH_1452).
(4) Oxaloacetate <=> (S)-Malate. (S)-Malate + NAD+ <=> Oxaloacetate + NADH + H+ (R00342, EC 1.1.1.37). Catalysed by malate dehydrogenase: mdh (HTH_0756).
(5) (S)-Malate <=> Fumarate. (S)-Malate <=> Fumarate + H2O (R01082, EC 4.2.1.2). Catalysed by fumarate hydratase subunit alpha: fumA (HTH_0757); fumarate hydratase subunit beta: fumB (HTH_0301).
(6) Fumarate <=> Succinate. Quinone + Succinate <=> Hydroquinone + Fumarate (R02164, EC 1.3.5.1). Catalysed by succinate dehydrogenase flavoprotein subunit: frdA (HTH_1421); succinate dehydrogenase iron-sulfur subunit: frdB (HTH_0983). Alternatively: Succinate + NAD+ <=> Fumarate + NADH + H+ (R00402, EC 1.3.1.6). Catalysed by NADH-dependent fumarate reductase subunit A: frdA; NADH-dependent fumarate reductase subunit B: frdB; NADH-dependent fumarate reductase subunit C: frdC (HTH_1908); NADH-dependent fumarate reductase subunit D: frdD (HTH_1512); NADH-dependent fumarate reductase subunit E: frdE (HTH_1863).
(7) Succinate <=> Succinyl-CoA. ATP + Succinate + CoA <=> ADP + Orthophosphate + Succinyl-CoA (R00405, EC 6.2.1.5). Catalysed by succinyl-CoA synthetase alpha subunit: sucD (HTH_1892); succinyl-CoA synthetase beta subunit: sucC (HTH_1893).
(8) Succinyl-CoA <=> 2-Oxoglutarate. 2 Reduced ferredoxin + Succinyl-CoA + CO2 + 2 H+ <=> 2 Oxidized ferredoxin + 2-Oxoglutarate + CoA (R01197, EC 1.2.7.11, 1.2.7.3). Catalysed by 2-oxoglutarate/2-oxoacid ferredoxin oxidoreductase subunit alpha: korA; 2-oxoglutarate/2-oxoacid ferredoxin oxidoreductase subunit beta: korB.
(9) 2-Oxoglutarate <=> Isocitrate. Isocitrate + NADP+ <=> 2-Oxoglutarate + CO2 + NADPH + H+ (R00267, EC 1.1.1.42). Catalysed by isocitrate dehydrogenase: icd (HTH_0836).
(10) Isocitrate => cis-Aconitate. Isocitrate <=> cis-Aconitate + H2O (R01900, EC 4.2.1.3). Catalysed by aconitate hydratase A / 2-methylisocitrate dehydratase: acnA (HTH_0755).
(11) cis-Aconitate => Citrate. Citrate <=> cis-Aconitate + H2O (R01325, EC 4.2.1.3). Catalysed by aconitate hydratase A / 2-methylisocitrate dehydratase: acnA.
(12) Citrate => (3S)-Citryl-CoA. ATP + Citrate + CoA <=> ADP + Orthophosphate + (3S)-Citryl-CoA (R01322, EC 6.2.1.18). Catalysed by citryl-CoA synthetase large subunit: ccsA (HTH_1737); citryl-CoA synthetase small subunit: ccsB (HTH_0201).
(13) (3S)-Citryl-CoA => Oxaloacetate + Acetyl-CoA. (3S)-Citryl-CoA <=> Acetyl-CoA + Oxaloacetate (R00354, EC 4.1.3.34). Catalysed by citryl-CoA lyase: ccl (HTH_0311).

## Pentose phosphate pathway (Pentose phosphate cycle) (module M00004, complete in this genome)
(1) beta-D-Glucose 6-phosphate => D-Glucono-1,5-lactone 6-phosphate. beta-D-Glucose 6-phosphate + NADP+ <=> D-Glucono-1,5-lactone 6-phosphate + NADPH + H+ (R02736, EC 1.1.1.363, 1.1.1.49). Catalysed by glucose-6-phosphate 1-dehydrogenase: zwf (HTH_0379). Alternatively: beta-D-Glucose 6-phosphate + NAD+ <=> D-Glucono-1,5-lactone 6-phosphate + NADH + H+ (R10907, EC 1.1.1.363). Catalysed by glucose-6-phosphate 1-dehydrogenase: zwf.
(2) D-Glucono-1,5-lactone 6-phosphate => 6-Phospho-D-gluconate. D-Glucono-1,5-lactone 6-phosphate + H2O <=> 6-Phospho-D-gluconate (R02035, EC 3.1.1.31). Catalysed by 6-phosphogluconolactonase: HTH_0378.
(3) 6-Phospho-D-gluconate => D-Ribulose 5-phosphate. 6-Phospho-D-gluconate + NADP+ <=> D-Ribulose 5-phosphate + CO2 + NADPH + H+ (R01528, EC 1.1.1.44). Catalysed by 6-phosphogluconate dehydrogenase: gnd (HTH_0380). Alternatively: 6-Phospho-D-gluconate + NAD+ <=> D-Ribulose 5-phosphate + CO2 + NADH + H+ (R10221, EC 1.1.1.343). Catalysed by 6-phosphogluconate dehydrogenase: gnd.
(4) D-Ribulose 5-phosphate <=> D-Xylulose 5-phosphate (R01529, EC 5.1.3.1). Catalysed by ribulose-phosphate 3-epimerase: rpe (HTH_0228).
(5) From the product of step 3: D-Ribulose 5-phosphate <=> D-Ribose 5-phosphate. D-Ribose 5-phosphate <=> D-Ribulose 5-phosphate (R01056, EC 5.3.1.6). Catalysed by ribose 5-phosphate isomerase B: rpiB (HTH_0868).
(6) D-Ribose 5-phosphate + D-Xylulose 5-phosphate <=> Sedoheptulose 7-phosphate + D-Glyceraldehyde 3-phosphate. Sedoheptulose 7-phosphate + D-Glyceraldehyde 3-phosphate <=> D-Ribose 5-phosphate + D-Xylulose 5-phosphate (R01641, EC 2.2.1.1). Catalysed by transketolase: tktA (HTH_0117).
(7) Sedoheptulose 7-phosphate + D-Glyceraldehyde 3-phosphate <=> D-Erythrose 4-phosphate + D-Fructose 6-phosphate (R08575, EC 2.2.1.2). Catalysed by transaldolase: talC (HTH_1566).
(8) D-Erythrose 4-phosphate + D-Xylulose 5-phosphate <=> D-Fructose 6-phosphate + D-Glyceraldehyde 3-phosphate. D-Fructose 6-phosphate + D-Glyceraldehyde 3-phosphate <=> D-Erythrose 4-phosphate + D-Xylulose 5-phosphate (R01067, EC 2.2.1.1). Catalysed by transketolase: tktA.
(9) D-Fructose 6-phosphate <=> alpha-D-Glucose 6-phosphate. alpha-D-Glucose 6-phosphate <=> D-Fructose 6-phosphate (R13199, EC 5.3.1.9). Catalysed by glucose/mannose-6-phosphate isomerase: pgi (HTH_1674).
(10) alpha-D-Glucose 6-phosphate <=> beta-D-Glucose 6-phosphate (R02739, EC 5.3.1.9). Catalysed by glucose/mannose-6-phosphate isomerase: pgi.

## Glycine cleavage system (module M00621, complete in this genome)
(1) Glycine + Lipoylprotein <=> [Protein]-S8-aminomethyldihydrolipoyllysine + CO2 (R03425, EC 1.4.4.2). Catalysed by glycine cleavage system P protein (glycine dehydrogenase) subunit 1: gcvP (HTH_1536); glycine cleavage system P protein (glycine dehydrogenase) subunit 2: HTH_0568.
(2) [Protein]-S8-aminomethyldihydrolipoyllysine + Tetrahydrofolate <=> Dihydrolipoylprotein + 5,10-Methylenetetrahydrofolate + Ammonia (R04125, EC 2.1.2.10). Catalysed by glycine cleavage system T protein (aminomethyltransferase): gcvT (HTH_0609).
(3) Dihydrolipoylprotein => Lipoylprotein. Dihydrolipoylprotein + NAD+ <=> Lipoylprotein + NADH + H+ (R03815, EC 1.8.1.4). Catalysed by dihydrolipoyl dehydrogenase: lpdA2 (HTH_1209), HTH_1496.
(4) From the substrate of step 2: Glycine + Tetrahydrofolate => Ammonia + 5,10-Methylenetetrahydrofolate. Glycine + Tetrahydrofolate + NAD+ <=> 5,10-Methylenetetrahydrofolate + Ammonia + CO2 + NADH + H+ (R01221, EC 1.4.1.27). Catalysed by glycine cleavage system P protein (glycine dehydrogenase) subunit 1: gcvP; glycine cleavage system P protein (glycine dehydrogenase) subunit 2: HTH_0568; dihydrolipoyl dehydrogenase: lpdA2, HTH_1496; glycine cleavage system T protein (aminomethyltransferase): gcvT; glycine cleavage system H protein: gcvH1 (HTH_0934), gcvH2 (HTH_1287), gcvH5 (HTH_1535), gcvH4 (HTH_1874), gcvH3 (HTH_1877).

## Reductive pentose phosphate cycle (Calvin cycle) (module M00165, partly present)
(1) CO2 + D-Ribulose 1,5-bisphosphate => 3-Phospho-D-glycerate. Reaction R00024. No gene is listed for this step.
(2) 3-Phospho-D-glycerate <=> 3-Phospho-D-glyceroyl phosphate. ATP + 3-Phospho-D-glycerate <=> ADP + 3-Phospho-D-glyceroyl phosphate (R01512, EC 2.7.2.3). Catalysed by phosphoglycerate kinase: pgk (HTH_0107).
(3) 3-Phospho-D-glyceroyl phosphate <=> D-Glyceraldehyde 3-phosphate. D-Glyceraldehyde 3-phosphate + Orthophosphate + NAD+ <=> 3-Phospho-D-glyceroyl phosphate + NADH + H+ (R01061, EC 1.2.1.12). Catalysed by glyceraldehyde 3-phosphate dehydrogenase (phosphorylating): gapA (HTH_1015).
(4) D-Glyceraldehyde 3-phosphate <=> Glycerone phosphate (R01015, EC 5.3.1.1). Catalysed by triosephosphate isomerase (TIM): timA (HTH_0611).
(5) D-Glyceraldehyde 3-phosphate + Glycerone phosphate <=> D-Fructose 1,6-bisphosphate. D-Fructose 1,6-bisphosphate <=> Glycerone phosphate + D-Glyceraldehyde 3-phosphate (R01068, EC 4.1.2.13). Catalysed by fructose 1,6-bisphosphate aldolase/phosphatase: HTH_0340; fructose-bisphosphate aldolase / 2-amino-3,7-dideoxy-D-threo-hept-6-ulosonate synthase: HTH_0010.
(6) D-Fructose 1,6-bisphosphate => D-Fructose 6-phosphate. D-Fructose 1,6-bisphosphate + H2O <=> D-Fructose 6-phosphate + Orthophosphate (R00762, EC 3.1.3.11). Catalysed by fructose 1,6-bisphosphate aldolase/phosphatase: HTH_0340.
(7) D-Fructose 6-phosphate + D-Glyceraldehyde 3-phosphate <=> D-Erythrose 4-phosphate + D-Xylulose 5-phosphate. Reaction R01067 (tktA), as in step 8 of module M00004.
(8) D-Erythrose 4-phosphate + Glycerone phosphate => Sedoheptulose 1,7-bisphosphate. Reaction R01829. No gene is listed for this step.
(9) From the product of step 7: D-Erythrose 4-phosphate + D-Fructose 6-phosphate <=> Sedoheptulose 7-phosphate + D-Glyceraldehyde 3-phosphate. Reaction R08575 (talC), as in step 7 of module M00004.
(10) From the product of step 8: Sedoheptulose 1,7-bisphosphate => Sedoheptulose 7-phosphate. Reaction R01845. No gene is listed for this step.
(11) Sedoheptulose 7-phosphate + D-Glyceraldehyde 3-phosphate <=> D-Ribose 5-phosphate + D-Xylulose 5-phosphate. Reaction R01641 (tktA), as in step 6 of module M00004.
(12) D-Ribose 5-phosphate <=> D-Ribulose 5-phosphate. Reaction R01056 (rpiB), as in step 5 of module M00004.
(13) From the product of step 11: D-Xylulose 5-phosphate <=> D-Ribulose 5-phosphate. Reaction R01529 (rpe), as in step 4 of module M00004.
(14) D-Ribulose 5-phosphate => D-Ribulose 1,5-bisphosphate. Reaction R01523. No gene is listed for this step.

## Glycolysis (Embden-Meyerhof pathway), glucose => pyruvate (module M00001, partly present)
(1) alpha-D-Glucose => alpha-D-Glucose 6-phosphate. Reaction R01786 or R02189 or R09085. No gene is listed for this step.
(2) alpha-D-Glucose 6-phosphate <=> D-Fructose 6-phosphate. Reaction R13199 (pgi), as in step 9 of module M00004.
(3) D-Fructose 6-phosphate => D-Fructose 1,6-bisphosphate. Reaction R00756 or R05805. No gene is listed for this step.
(4) D-Fructose 1,6-bisphosphate <=> Glycerone phosphate + D-Glyceraldehyde 3-phosphate. Reaction R01068 (HTH_0340, HTH_0010), as in step 5 of module M00165.
(5) Glycerone phosphate <=> D-Glyceraldehyde 3-phosphate. Reaction R01015 (timA), as in step 4 of module M00165.
(6) D-Glyceraldehyde 3-phosphate <=> 3-Phospho-D-glyceroyl phosphate. Reaction R01061 (gapA), as in step 3 of module M00165.
(7) 3-Phospho-D-glyceroyl phosphate <=> 3-Phospho-D-glycerate. Reaction R01512 (pgk), as in step 2 of module M00165.
(8) 3-Phospho-D-glycerate <=> 2-Phospho-D-glycerate. 2-Phospho-D-glycerate <=> 3-Phospho-D-glycerate (R01518, EC 5.4.2.12). Catalysed by 2,3-bisphosphoglycerate-independent phosphoglycerate mutase: HTH_1861.
(9) 2-Phospho-D-glycerate <=> Phosphoenolpyruvate. 2-Phospho-D-glycerate <=> Phosphoenolpyruvate + H2O (R00658, EC 4.2.1.11). Catalysed by enolase 1/2/3: eno (HTH_0978).
(10) Phosphoenolpyruvate => Pyruvate. Reaction R00200. No gene is listed for this step.

## Serine biosynthesis, glycerate-3P => serine (module M00020, partly present)
(1) 3-Phospho-D-glycerate => 3-Phosphonooxypyruvate. 3-Phospho-D-glycerate + NAD+ <=> 3-Phosphonooxypyruvate + NADH + H+ (R01513, EC 1.1.1.95). Catalysed by D-3-phosphoglycerate dehydrogenase / 2-oxoglutarate reductase: serA (HTH_1866).
(2) 3-Phosphonooxypyruvate => O-Phospho-L-serine. Reaction R04173. No gene is listed for this step.
(3) O-Phospho-L-serine => L-Serine. O-Phospho-L-serine + H2O <=> L-Serine + Orthophosphate (R00582, EC 3.1.3.3). Catalysed by phosphoserine phosphatase: pgmA (HTH_0103), HTH_0183.

## Further reactions
* Acetyl-CoA => Malonyl-CoA. ATP + Acetyl-CoA + HCO3- <=> ADP + Orthophosphate + Malonyl-CoA (R00742, EC 6.4.1.2). Catalysed by acetyl-CoA carboxylase, biotin carboxylase subunit: accC (HTH_1917); acetyl-CoA carboxylase carboxyl transferase subunit alpha: accA (HTH_0262); acetyl-CoA carboxylase carboxyl transferase subunit beta: accD (HTH_1623); acetyl-CoA carboxylase biotin carboxyl carrier protein: accB (HTH_1705).
* Glycine => L-Serine. 5,10-Methylenetetrahydrofolate + Glycine + H2O <=> Tetrahydrofolate + L-Serine (R00945, EC 2.1.2.1). Catalysed by glycine hydroxymethyltransferase: glyA (HTH_1832).
* Acetate <=> Acetyl phosphate. ATP + Acetate <=> ADP + Acetyl phosphate (R00315, EC 2.7.2.1). Catalysed by acetate kinase: ackA (HTH_0628).
* Acetate => Acetyl-CoA. ATP + Acetate + CoA <=> AMP + Diphosphate + Acetyl-CoA (R00235, EC 6.2.1.1). Catalysed by acetyl-CoA synthetase: acs (HTH_0077).
* 10-Formyltetrahydrofolate => 5,10-Methenyltetrahydrofolate. 5,10-Methenyltetrahydrofolate + H2O <=> 10-Formyltetrahydrofolate + H+ (R01655, EC 3.5.4.9). Catalysed by methylenetetrahydrofolate dehydrogenase (NADP+) / methenyltetrahydrofolate cyclohydrolase: folD (HTH_0629).
* 5,10-Methenyltetrahydrofolate => 5,10-Methylenetetrahydrofolate. 5,10-Methylenetetrahydrofolate + NADP+ <=> 5,10-Methenyltetrahydrofolate + NADPH (R01220, EC 1.5.1.5). Catalysed by methylenetetrahydrofolate dehydrogenase (NADP+) / methenyltetrahydrofolate cyclohydrolase: folD.
* 5,10-Methylenetetrahydrofolate => 5-Methyltetrahydrofolate. 5-Methyltetrahydrofolate + NAD+ <=> 5,10-Methylenetetrahydrofolate + NADH + H+ (R07168, EC 1.5.1.54). Catalysed by methylenetetrahydrofolate reductase (NADH): metF (HTH_0616).
* Citrate <=> Isocitrate (R01324, EC 4.2.1.3). Catalysed by aconitate hydratase A / 2-methylisocitrate dehydratase: acnA.
* D-Ribose 5-phosphate <=> 5-Phospho-alpha-D-ribose 1-diphosphate. ATP + D-Ribose 5-phosphate <=> AMP + 5-Phospho-alpha-D-ribose 1-diphosphate (R01049, EC 2.7.6.1). Catalysed by ribose-phosphate pyrophosphokinase: prsA (HTH_0114).
* (Z)-But-2-ene-1,2,3-tricarboxylate <=> (2S,3R)-3-Hydroxybutane-1,2,3-tricarboxylate. (2S,3R)-3-Hydroxybutane-1,2,3-tricarboxylate <=> (Z)-But-2-ene-1,2,3-tricarboxylate + H2O (R04425, EC 4.2.1.99). Catalysed by aconitate hydratase A / 2-methylisocitrate dehydratase: acnA.
* D-Glyceraldehyde => D-Glycerate. D-Glyceraldehyde + H2O + Oxidized ferredoxin <=> D-Glycerate + H+ + Reduced ferredoxin (R08571, EC 1.2.7.5). Catalysed by aldehyde:ferredoxin oxidoreductase: aor (HTH_1132).
* Pyruvate => Acetyl-CoA. Pyruvate + CoA + NAD+ <=> Acetyl-CoA + CO2 + NADH + H+ (R00209, EC 1.2.1.104). Catalysed by pyruvate dehydrogenase E1 component subunit alpha: HTH_1493; pyruvate dehydrogenase E1 component subunit beta: HTH_1494; dihydrolipoyl dehydrogenase: lpdA2, HTH_1496; pyruvate dehydrogenase E2 component (dihydrolipoyllysine-residue acetyltransferase): HTH_1495.
* 2-Oxoglutarate => Succinyl-CoA. 2-Oxoglutarate + CoA + NAD+ <=> Succinyl-CoA + CO2 + NADH + H+ (R08549, EC 1.2.1.105). Catalysed by dihydrolipoyl dehydrogenase: lpdA2, HTH_1496.
* alpha-D-Glucose 6-phosphate <=> beta-D-Fructose 6-phosphate (R02740, EC 5.3.1.9). Catalysed by glucose/mannose-6-phosphate isomerase: pgi.
* Formate => CO2. Formate + NAD+ <=> H+ + CO2 + NADH (R00519, EC 1.17.1.9). Catalysed by formate dehydrogenase major subunit: HTH_0928, HTH_0929, fdsA (HTH_1682); formate dehydrogenase iron-sulfur subunit: HTH_0930, fdsB (HTH_1681); formate dehydrogenase subunit delta: fdsD (HTH_1683); formate dehydrogenase subunit gamma: HTH_0931, fdsG (HTH_1680).

## Modules complete in this genome
* Pentose phosphate pathway (Pentose phosphate cycle) (M00004)
* PRPP biosynthesis, ribose-5P => PRPP (M00005)
* Pentose phosphate pathway, oxidative phase, glucose-6P => ribulose-5P (M00006)
* Pentose phosphate pathway, non-oxidative phase, fructose-6P => ribose-5P (M00007)
* Reductive citrate cycle (Arnon-Buchanan cycle) (M00173)
* Glycine cleavage system (M00621)
* Pyruvate oxidation, pyruvate => acetyl-CoA (M00307)
